Phosphonate and phosphinate metabolism in Ralstonia solanacearum (strain GMI1000)
Subsystem of Path2Models BMID000000141032, a genome-scale metabolic model of Ralstonia solanacearum (strain GMI1000). It holds 3 reactions and 4 genes.
The model assigns no subsystems; reactions are grouped by the KEGG pathway of their KEGG reaction, so a group may be only a fragment of its pathway. Arrows are two-way because the pipeline did not curate directions.

reaction | equation | compartment | EC | gene rule | PMID
Phosphonoacetate phosphonohydrolase | H2O + hydrogen phosphonatoacetate(2-) <-> H(+) + acetate + phosphate | intracellular | 3.11.1.2 | RSp1381 | -
acetyl-CoA:demethylphosphinothricin N-acetyltransferase | H(+) + CoA + N-acetyl demethylphosphinothricin <-> acetyl-CoA(4-) + demethyl-phosphinothricin | intracellular | 2.3.1.- | RSc3133 or RSp0397 | -
R04249 | (2-aminoethyl)phosphonic acid zwitterion <-> 1-hydroxy-2-aminoethylphosphonic acid | intracellular | 1.1.99.- | RSc0123 | -

Genes: RSp1381, RSc3133, RSp0397, RSc0123